Methionine and cysteine metabolism in Bacteroides nov ERR1022361
Subsystem of AGORA2 Bacteroides nov ERR1022361, a genome-scale metabolic model of Bacteroides nov ERR1022361, version 2.01. It holds 15 reactions and 14 genes.

1. S-adenosylhomocysteine nucleosidase reversible, EC 3.2.2.9
   S-Adenosyl-L-homocysteine + Water <-> Adenine + S-Ribosyl-L-homocysteine  (cytosol)
   Genes: ERR1022361.contigs.RAST.CDS.961 and ERR1022361.contigs.RAST.CDS.961

2. S-ribosylhomocysteine cleavage enzyme, EC 4.4.1.21
   S-Ribosyl-L-homocysteine -> 4,5-dihydroxy-2,3-pentanedione + L-homocysteine  (cytosol)
   Genes: ERR1022361.contigs.RAST.CDS.960

3. O-Acetyl-L-homoserine acetate-lyase, EC 2.5.1.49
   O-Acetyl-L-homoserine + Reduced thioredoxin + thiosulfate(2-) <-> Acetate + proton + L-homocysteine + Sulfite + Oxidized thioredoxin  (cytosol)
   Genes: ERR1022361.contigs.RAST.CDS.1254 or ERR1022361.contigs.RAST.CDS.3265

4. cysteine synthase (Thiosulfate), EC 2.5.1.47
   O-Acetyl-L-serine + Reduced thioredoxin + thiosulfate(2-) <-> Acetate + L-cysteine + proton + Sulfite + Oxidized thioredoxin  (cytosol)
   Genes: ERR1022361.contigs.RAST.CDS.3424

5. Cysteine Desulfhydrase, EC 4.4.1.1
   L-cysteine + Water -> Hydrogen sulfide + Ammonium + Pyruvate  (cytosol)
   Genes: ERR1022361.contigs.RAST.CDS.2095

6. O-acetylhomoserine (thiol)-lyase, EC 2.5.1.49
   O-Acetyl-L-homoserine + Hydrogen sulfide -> Acetate + proton + L-homocysteine  (cytosol)
   Genes: ERR1022361.contigs.RAST.CDS.3265 or ERR1022361.contigs.RAST.CDS.1254

7. 5-MethyltetrahydrofolateL-homocysteine S-methyltransferase, EC 2.1.1.13
   5-Methyltetrahydrofolate + L-homocysteine <-> proton + L-methionine + 5,6,7,8-Tetrahydrofolate  (cytosol)
   Genes: ERR1022361.contigs.RAST.CDS.1308 or ERR1022361.contigs.RAST.CDS.1888

8. Methionine Adenosyltransferase, EC 2.5.1.6
   ATP + Water + L-methionine -> S-Adenosyl-L-methionine + hydrogenphosphate + Diphosphate  (cytosol)
   Genes: ERR1022361.contigs.RAST.CDS.3034

9. L-methionine-S-oxide reductase, reversible, EC 1.8.4.13, 1.8.4.14
   L-Methionine Sulfoxide + Reduced thioredoxin <-> Water + L-methionine + Oxidized thioredoxin  (cytosol)
   Genes: ERR1022361.contigs.RAST.CDS.319

10. cysteine synthase, EC 2.5.1.47
   O-Acetyl-L-serine + Hydrogen sulfide -> Acetate + L-cysteine + proton  (cytosol)
   Genes: ERR1022361.contigs.RAST.CDS.3424

11. O-succinylhomoserine lyase (H2S), irreversible, EC 4.2.99.9
   Hydrogen sulfide + O-Succinyl-L-homoserine -> proton + L-homocysteine + Succinate  (cytosol)
   Genes: ERR1022361.contigs.RAST.CDS.3265 or ERR1022361.contigs.RAST.CDS.1254

12. cystathionine b-lyase, EC 4.4.1.8
   L-cystathionine + Water -> L-homocysteine + Ammonium + Pyruvate  (cytosol)
   Genes: ERR1022361.contigs.RAST.CDS.2095

13. homoserine O-succinyltransferase, EC 2.3.1.46
   L-homoserine + Succinyl-CoA -> Coenzyme A + O-Succinyl-L-homoserine  (cytosol)
   Genes: ERR1022361.contigs.RAST.CDS.338

14. Serine acetyltransferase (EC 2.3.1.30)
   Acetyl-CoA + L-serine -> O-Acetyl-L-serine + Coenzyme A  (cytosol)
   Genes: ERR1022361.contigs.RAST.CDS.2247 or ERR1022361.contigs.RAST.CDS.1590

15. L-Serine Ammonia-Lyase Ec:4.3.1.17
   L-serine -> Ammonium + Pyruvate  (cytosol)
   Genes: ERR1022361.contigs.RAST.CDS.1069 and ERR1022361.contigs.RAST.CDS.1069

Genes: ERR1022361.contigs.RAST.CDS.961, ERR1022361.contigs.RAST.CDS.3265, ERR1022361.contigs.RAST.CDS.1254, ERR1022361.contigs.RAST.CDS.2095, ERR1022361.contigs.RAST.CDS.3424, ERR1022361.contigs.RAST.CDS.338, ERR1022361.contigs.RAST.CDS.3034, ERR1022361.contigs.RAST.CDS.319, ERR1022361.contigs.RAST.CDS.1308, ERR1022361.contigs.RAST.CDS.1888, ERR1022361.contigs.RAST.CDS.960, ERR1022361.contigs.RAST.CDS.2247, ERR1022361.contigs.RAST.CDS.1590, ERR1022361.contigs.RAST.CDS.1069